tarmodelspmobe2 (hongzhonglu/AlphaGEM): Transport [c, er]
Organism: an organism or community that the file does not name
29 reactions and 18 genes.

- 1D-myo-inositol 1-phosphate [er] ⇌ 1D-myo-inositol 1-phosphate [cytosol]. 1D-myo-inositol 1-phosphate transport, no gene assigned.
- ADP [cytosol] ⇌ ADP [er]. ADP transport, no gene assigned.
- ATP [cytosol] ⇌ ATP [er]. ATP transport, no gene assigned.
- carbon dioxide [cytosol] ⇌ carbon dioxide [er]. CO2 transport, no gene assigned.
- coenzyme A [cytosol] ⇌ coenzyme A [er]. coenzyme A transport, no gene assigned.
- dolichyl phosphate [cytosol] ⇌ dolichyl phosphate [er]. dolichol phosphate transport, no gene assigned.
- ergosta-5,7,22,24(28)-tetraen-3beta-ol [cytosol] ⇌ ergosta-5,7,22,24(28)-tetraen-3beta-ol [er]. ergosta-5,6,22,24,(28)-tetraen-3beta-ol transport, no gene assigned.
- ergosterol [er] ⇌ ergosterol [cytosol]. ergosterol transport, no gene assigned.
- H+ [cytosol] ⇌ H+ [er]. H+ diffusion, no gene assigned.
- hexacosanoyl-CoA [cytosol] ⇌ hexacosanoyl-CoA [er]. hexacosanoyl-CoA transport, no gene assigned.
- L-serine [cytosol] ⇌ L-serine [er]. L-serine transport, encoded by Q9HDV2 or Q9P5N2 or Q9P5N4 or Q9P768 or Q9URZ4 or O60170 or Q9P6J5 or Q9US40 or P40901 or O59813 or O60170 or O74537 or Q92367 or O60113 or Q9US40 or Q92367 or O74537 or Q09887 or O74537 or Q9UT18.
- mannan [cytosol] ⇌ mannan [er]. mannan transport, no gene assigned.
- NADP(+) [cytosol] ⇌ NADP(+) [er]. NADP(+) transport, no gene assigned.
- NADPH [cytosol] ⇌ NADPH [er]. NADPH transport, no gene assigned.
- oxygen [cytosol] ⇌ oxygen [er]. O2 transport, no gene assigned.
- palmitoyl-CoA [cytosol] ⇌ palmitoyl-CoA [er]. palmitoyl-CoA transport, no gene assigned.
- squalene [cytosol] ⇌ squalene [er]. squalene transport, no gene assigned.
- (S)-2,3-epoxysqualene [er] ⇌ (S)-2,3-epoxysqualene [cytosol]. squalene-2,3-epoxide transport, no gene assigned.
- tetracosanoyl-CoA [cytosol] ⇌ tetracosanoyl-CoA [er]. tetracosanoyl-CoA transport, no gene assigned.
- long-chain base backbone [er] → long-chain base backbone [cytosol]. long-chain base transport, no gene assigned. pseudo-reaction part of the SLIMEr formalism (PR #112); units in mg/gDWh
- long-chain base phosphate backbone [er] → long-chain base phosphate backbone [cytosol]. long-chain base phosphate transport, no gene assigned. pseudo-reaction part of the SLIMEr formalism (PR #112); units in mg/gDWh
- ATP [cytosol] + H2O [cytosol] + Mn(2+) [cytosol] ⇌ ADP [cytosol] + H+ [cytosol] + phosphate [cytosol] + Mn(2+) [er]. Manganese-transporting ATPase 1 (EC 3.6.3.-), encoded by O14072. added after new annotation (PR #142)
- Zn(2+) [cytosol] ⇌ Zn(2+) [er]. Zinc transporter YKE4, encoded by Q9UT11. added after new annotation (PR #142)
- sulphate [cytosol] ⇌ sulphate [er]. Putative sulfate transporter YPR003C, encoded by O59782. added after new annotation (PR #142)
- acetate [cytosol] ⇌ acetate [er]. acetate transport, no gene assigned. added after Gapfilling (PR #185); rhea:27814; unknown transporter
- H+ [cytosol] + O-phosphoethanolamine [cytosol] ⇌ H+ [er] + O-phosphoethanolamine [er]. O-phosphoethanolamine transport, no gene assigned. added after Gapfilling (PR #185); seed:rxn05716; unknown transporter
- UMP [cytosol] ⇌ UMP [er]. UMP transport, no gene assigned. added after Gapfilling (PR #185); rhea:27926; unknown transporter
- glutathione [cytosol] ⇌ glutathione [er]. glutathione transport, no gene assigned. added after Gapfilling (PR #185); seed:rxn08677; unknown transporter
- UDP-D-glucose [cytosol] ⇌ UDP-D-glucose [er]. UDP-D-glucose transport, no gene assigned. added after Gapfilling (PR #185); seed:rxn09353; unknown transporter

Genes: Q9HDV2, Q9P5N2, Q9P5N4, Q9P768, Q9URZ4, O60170, Q9P6J5, Q9US40, P40901, O59813, O74537, Q92367, O60113, Q09887, Q9UT18, O14072, Q9UT11, O59782